Lactobacillus plantarum strain RI-165 (Tjmoutinho/Lactobacillus): Phenylalanine metabolism
Organism: Lactiplantibacillus plantarum
3 reactions and 4 genes.
The model file names no subsystems; reactions are grouped by the subsystem or pathway that their identifiers have in BiGG, VMH, KEGG or MetaCyc, so a group may be only a fragment of its pathway.

reaction | equation | compartment | EC | gene rule | PMID
2-phenylacetamide amidohydrolase | H2O + H+ + 2-Phenylacetamide <-> NH3 + PACT | cytosol | 3.5.1.4 | 1590_._357_._peg_._2171 | -
acetaldehyde:NAD+ oxidoreductase (CoA-acetylating) | NAD + CoA + Acetaldehyde <-> NADH + Acetyl-CoA + H+ | cytosol | 1.2.1.10 | 1590_._357_._peg_._1722 or 1590_._357_._peg_._664 | -
L-Phenylalanine:2-oxoglutarate aminotransferase | 2-Oxoglutarate + L-Phenylalanine <-> L-Glutamate + Phenylpyruvate | cytosol | 2.6.1.1, 2.6.1.5, 2.6.1.57 | 1590_._357_._peg_._1573 | -